# Valine, leucine and isoleucine degradation - Leptotrichia sp. oral taxon 847
KEGG pathway lot00280
Organism: Leptotrichia sp. oral taxon 847 (Prokaryotes > Bacteria > Fusobacteriota > Leptotrichia)
The steps and any description are KEGG's general ones. This genome's genes are matched to them by orthology.
Only part of this genome's gene assignments is listed here.
Class: Metabolism > Amino acid metabolism

Reactions
* L-Leucine <=> 4-Methyl-2-oxopentanoate. L-Leucine + 2-Oxoglutarate <=> 4-Methyl-2-oxopentanoate + L-Glutamate (R01090, EC 2.6.1.42). Catalysed by branched-chain amino acid aminotransferase: AXF11_06265.
* L-Valine <=> 3-Methyl-2-oxobutanoic acid. L-Valine + 2-Oxoglutarate <=> 3-Methyl-2-oxobutanoic acid + L-Glutamate (R01214, EC 2.6.1.42). Catalysed by branched-chain amino acid aminotransferase: AXF11_06265.
* L-Isoleucine <=> (S)-3-Methyl-2-oxopentanoic acid. L-Isoleucine + 2-Oxoglutarate <=> (S)-3-Methyl-2-oxopentanoic acid + L-Glutamate (R02199, EC 2.6.1.42). Catalysed by branched-chain amino acid aminotransferase: AXF11_06265.
